miBC2022_Adlercreutzia_murintestinalis_DSM112345-draft (thh32/MiMiC2): coenzyme B biosynthesis
Organism: an organism or community that the file does not name
4 reactions and 2 genes.

- NAD + Isocitrate => CO2 + NADH + 2-Oxoglutarate in the cytosol. Isocitrate:NAD+ oxidoreductase (decarboxylating) (EC 1.1.1.286, 1.1.1.41), encoded by NODE_4_length_115704_cov_15.008121_27924_28997 and NODE_9_length_89187_cov_16.602491_909_1907. KEGG R00709; MetaNetX MNXR100782.
- NAD + Homoisocitrate => CO2 + NADH + 2-Oxoadipate in the cytosol. (1R,2S)-1-hydroxybutane-1,2,4-tricarboxylate:NAD+ oxidoreductase (decarboxylating) (EC 1.1.1.87, 1.1.1.286), encoded by NODE_4_length_115704_cov_15.008121_27924_28997 and NODE_9_length_89187_cov_16.602491_909_1907. KEGG R01934; MetaNetX MNXR107239.
- NAD + D-threo-Isocitric acid => CO2 + NADH + 2-Oxoglutarate in the cytosol. Isocitrate:NAD+ oxidoreductase (decarboxylating) (EC 1.1.1.87, 1.1.1.286), encoded by NODE_4_length_115704_cov_15.008121_27924_28997 and NODE_9_length_89187_cov_16.602491_909_1907.
- NAD + D-erythro-Isocitric acid => CO2 + NADH + 2-Oxoglutarate in the cytosol. Isocitrate:NAD+ oxidoreductase (decarboxylating) (EC 1.1.1.87, 1.1.1.286), encoded by NODE_4_length_115704_cov_15.008121_27924_28997 and NODE_9_length_89187_cov_16.602491_909_1907.

Genes: NODE_4_length_115704_cov_15.008121_27924_28997, NODE_9_length_89187_cov_16.602491_909_1907